Glycine, serine, alanine, and threonine metabolism in Ruminiclostridium nov ERR2221177
Subsystem of AGORA2 Ruminiclostridium nov ERR2221177, a genome-scale metabolic model of Ruminiclostridium nov ERR2221177, version 2.01. It holds 12 reactions and 14 genes.

reaction | equation | compartment | EC | gene rule | PMID
aspartate kinase, irreversible | L-aspartate + ATP => 4-Phospho-L-aspartate + ADP | cytosol | - | ERR2221177.contigs.RAST.CDS.1898 | -
aspartate-semialdehyde dehydrogenase | L-Aspartate 4-semialdehyde + NADP+ + phosphate <=> 4-Phospho-L-aspartate + H+ + NADPH | cytosol | 1.2.1.11 | ERR2221177.contigs.RAST.CDS.2342 | -
Choline sulfate sulfohydrolase | Choline sulfate + H2O => Choline + H+ + sulfate | cytosol | 3.1.6.6 | ERR2221177.contigs.RAST.CDS.2014 or ERR2221177.contigs.RAST.CDS.2022 or ERR2221177.contigs.RAST.CDS.2013 | -
Glycine Hydroxymethyltransferase, Reversible | L-serine + 5,6,7,8-Tetrahydrofolate <=> Glycine + H2O + 5,10-Methylenetetrahydrofolate | cytosol | 2.1.2.1 | ERR2221177.contigs.RAST.CDS.553 | -
homoserine dehydrogenase (NADH) | L-homoserine + NAD+ <=> L-Aspartate 4-semialdehyde + H+ + NADH | cytosol | 1.1.1.3 | ERR2221177.contigs.RAST.CDS.1896 | -
homoserine dehydrogenase (NADPH) | L-homoserine + NADP+ <=> L-Aspartate 4-semialdehyde + H+ + NADPH | cytosol | 1.1.1.3 | ERR2221177.contigs.RAST.CDS.1896 | -
homoserine kinase | ATP + L-homoserine => ADP + H+ + O-phosphonato-L-homoserine(2-) | cytosol | 2.7.1.39 | ERR2221177.contigs.RAST.CDS.1897 | -
Threonine Synthase | H2O + O-phosphonato-L-homoserine(2-) => phosphate + L-threonine | cytosol | 4.2.3.1 | ERR2221177.contigs.RAST.CDS.2136 | -
Threonine aldolase | L-threonine => Acetaldehyde + Glycine | cytosol | - | ERR2221177.contigs.RAST.CDS.2849 | -
L-Threonine Deaminase | L-threonine => 2-Oxobutanoate + Ammonium | cytosol | 4.3.1.19 | ERR2221177.contigs.RAST.CDS.1311 | -
3-Phospho-D-glycerateNAD+ 2-oxidoreductase | 3-Phospho-D-glycerate + NAD+ <=> 3-phosphonatooxypyruvate(3-) + H+ + NADH | cytosol | 1.1.1.95 | ERR2221177.contigs.RAST.CDS.1531 or ERR2221177.contigs.RAST.CDS.949 | -
Phosphoserine Transaminase | 3-phosphonatooxypyruvate(3-) + L-glutamate => 2-Oxoglutarate + O-Phospho-L-serine | cytosol | 2.6.1.52 | ERR2221177.contigs.RAST.CDS.950 | -

Genes: ERR2221177.contigs.RAST.CDS.2342, ERR2221177.contigs.RAST.CDS.1898, ERR2221177.contigs.RAST.CDS.2014, ERR2221177.contigs.RAST.CDS.2022, ERR2221177.contigs.RAST.CDS.2013, ERR2221177.contigs.RAST.CDS.553, ERR2221177.contigs.RAST.CDS.1896, ERR2221177.contigs.RAST.CDS.1897, ERR2221177.contigs.RAST.CDS.1531, ERR2221177.contigs.RAST.CDS.949, ERR2221177.contigs.RAST.CDS.950, ERR2221177.contigs.RAST.CDS.2849, ERR2221177.contigs.RAST.CDS.1311, ERR2221177.contigs.RAST.CDS.2136